Porphyrin and chlorophyll metabolism in Lacticaseibacillus paracasei
Subsystem of Lactobacillus paracasei strain L9 (Tjmoutinho/Lactobacillus), a genome-scale metabolic model of Lacticaseibacillus paracasei. It holds 14 reactions and 3 genes.
The model file names no subsystems; reactions are grouped by the subsystem or pathway that their identifiers have in BiGG, VMH, KEGG or MetaCyc, so a group may be only a fragment of its pathway.

1. L-Glutamate:tRNA(Glu) ligase (AMP-forming) (rxn06937_c), EC 6.1.1.17, 6.1.1.24
   ATP + L-Glutamate + tRNA-Glu -> PPi + AMP + H+ + L-Glutamyl-tRNA-Glu  (cytosol)
   Genes: 1597_._20_._peg_._2491

2. Coproporphyrinogen:oxygen oxidoreductase(decarboxylating) (rxn02303_c), EC 1.3.3.3
   O2 + 2 H+ + CoproporphyrinogenIII <-> 2 H2O + 2 CO2 + ProtoporphyrinogenIX  (cytosol)
   Genes: 1597_._20_._peg_._1771

3. protoheme ferro-lyase (protoporphyrin-forming) (rxn00224_c), EC 4.99.1.1
   Protoporphyrin + Fe2+ <-> Heme + 2 H+  (cytosol)
   Genes: 1597_._20_._peg_._2138

4. Nicotinate-nucleotide:dimethylbenzimidazole phospho-D-ribosyltransferase (rxn02897_c), EC 2.4.2.21
   Nicotinate ribonucleotide + Dimethylbenzimidazole -> H+ + Niacin + alpha-Ribazole 5'-phosphate  (cytosol)

5. alpha-ribazole 5-phosphate phosphatase (rxn03150_c), EC 3.1.3.73
   H2O + alpha-Ribazole 5'-phosphate -> Phosphate + alpha-Ribazole  (cytosol)

6. Adenosylcobalamin 5'-phosphate synthase (rxn03538_c), EC 2.7.8.26
   alpha-Ribazole + Adenosylcobinamide-GDP -> H+ + GMP + Calomide  (cytosol)

7. Uroporphyrinogen-III carboxy-lyase (rxn02288_c), EC 4.1.1.37
   4 CO2 + CoproporphyrinogenIII -> 4 H+ + UroporphyrinogenIII  (cytosol)

8. S-Adenosyl-L-methionine:uroporphyrin-III C-methyltransferase (rxn02287_c), EC 2.1.1.107
   2 S-Adenosyl-L-methionine + UroporphyrinogenIII -> 2 S-Adenosyl-homocysteine + H+ + Precorrin 2  (cytosol)

9. S-Adenosyl-L-methionine:uroporphyrin-III C-methyltransferase (rxn02774_c), EC 1.3.1.76
   NAD + Precorrin 2 -> NADH + 2 H+ + Sirohydrochlorin  (cytosol)

10. S-Adenosyl-L-methionine:uroporphyrin-III C-methyltransferase (rxn02056_c), EC 4.99.1.4
   Sirohydrochlorin + Fe2+ -> 2 H+ + Siroheme  (cytosol)

11. Protoporphyrinogen-IX:oxygen oxidoreductase (rxn02304_c), EC 1.3.3.4
   6 H2O + 2 Protoporphyrin -> 3 O2 + 2 ProtoporphyrinogenIX  (cytosol)

12. ATP:cobinamide Cobeta-adenosyltransferase (rxn05029_c), EC 2.5.1.17
   ATP + H+ + Cobinamide -> Triphosphate + Adenosyl cobinamide  (cytosol)

13. Adenosyl cobinamide kinase (rxn03536_c), EC 2.7.1.156
   ATP + Adenosyl cobinamide -> ADP + H+ + Adenosyl cobinamide phosphate  (cytosol)

14. Adenosyl cobinamide phosphate guanyltransferase (rxn03537_c), EC 2.7.7.62
   GTP + Adenosyl cobinamide phosphate -> PPi + H+ + Adenosylcobinamide-GDP  (cytosol)